Pathway: Polyketide sugar unit biosynthesis - Methanosarcina thermophila CHTI-55
KEGG pathway mthe00523
Organism: Methanosarcina thermophila CHTI-55 (Prokaryotes > Archaea > Methanobacteriota > Methanosarcina)
The steps and any description are KEGG's general ones. This genome's genes are matched to them by orthology.
Class: Metabolism > Metabolism of terpenoids and polyketides

[dTDP-L-Rha biosynthesis, Glc-1P => dTDP-L-Rha (module M00793, complete in this genome)]
Step 1: D-Glucose 1-phosphate => dTDP-glucose. dTTP + D-Glucose 1-phosphate <=> Diphosphate + dTDP-glucose (R02328, EC 2.7.7.24). Catalysed by glucose-1-phosphate thymidylyltransferase: MSTHC_2130, MSTHC_0738; UDP-N-acetylglucosamine diphosphorylase / glucose-1-phosphate thymidylyltransferase / UDP-N-acetylgalactosamine diphosphorylase / glucosamine-1-phosphate N-acetyltransferase / galactosamine-1-phosphate N-acetyltransferase: MSTHC_0741.
Step 2: dTDP-glucose => dTDP-4-oxo-6-deoxy-D-glucose. dTDP-glucose <=> dTDP-4-oxo-6-deoxy-D-glucose + H2O (R06513, EC 4.2.1.46). Catalysed by dTDP-glucose 4,6-dehydratase: MSTHC_2132.
Step 3: dTDP-4-oxo-6-deoxy-D-glucose <=> dTDP-4-dehydro-beta-L-rhamnose (R06514, EC 5.1.3.13). Catalysed by dTDP-4-dehydrorhamnose 3,5-epimerase: MSTHC_2133.
Step 4: dTDP-4-dehydro-beta-L-rhamnose => dTDP-L-rhamnose. dTDP-L-rhamnose + NADP+ <=> dTDP-4-dehydro-beta-L-rhamnose + NADPH + H+ (R02777, EC 1.1.1.133). Catalysed by dTDP-4-dehydrorhamnose reductase: MSTHC_2131.

[Modules complete in this genome]
dTDP-L-Rha biosynthesis, Glc-1P => dTDP-L-Rha (M00793)
